De Novo Triacylglycerol Biosynthesis TG(16:0/14:0/20:5(5Z,8Z,11Z,14Z,17Z)) (SMP0017631, PW018506)

Organism: Homo sapiens
Category: Metabolite Pathway / Metabolic

Reactions
1. NADH + Dihydroxyacetone phosphate + Hydrogen Ion => NAD + Glycerol 3-phosphate; catalyst: Glycerol-3-phosphate dehydrogenase [NAD(+)], cytoplasmic (GPD1)
2. Palmityl-CoA + Glycerol 3-phosphate => Coenzyme A + LPA(16:0/0:0); catalyst: Glycerol-3-phosphate acyltransferase 1, mitochondrial (GPAM)
3. LPA(16:0/0:0) + Tetradecanoyl-CoA => Coenzyme A + PA(16:0/14:0); catalyst: 1-acyl-sn-glycerol-3-phosphate acyltransferase alpha (AGPAT1)
4. Water + PA(16:0/14:0) => DG(16:0/14:0/0:0) + Phosphate; catalyst: Phosphatidate phosphatase LPIN1 (LPIN1)
5. DG(16:0/14:0/0:0) + Eicosapentaenoyl-CoA => Coenzyme A + TG(16:0/14:0/20:5(5Z,8Z,11Z,14Z,17Z)); catalyst: Diacylglycerol O-acyltransferase 1 (DGAT1)

Linked pathways
Glycolysis via Dihydroxyacetone phosphate

Proteins
1-acyl-sn-glycerol-3-phosphate acyltransferase alpha (AGPAT1, Q99943); Diacylglycerol O-acyltransferase 1 (DGAT1, O75907); Glycerol-3-phosphate acyltransferase 1, mitochondrial (GPAM, Q9HCL2); Glycerol-3-phosphate dehydrogenase [NAD(+)], cytoplasmic (GPD1, P21695); Phosphatidate phosphatase LPIN1 (LPIN1, Q14693)

Metabolites
Coenzyme A; DG(16:0/14:0/0:0); Dihydroxyacetone phosphate; Eicosapentaenoyl-CoA; Glycerol 3-phosphate; Hydrogen Ion; LPA(16:0/0:0); NAD; NADH; PA(16:0/14:0); Palmityl-CoA; Phosphate; TG(16:0/14:0/20:5(5Z,8Z,11Z,14Z,17Z)); Tetradecanoyl-CoA; Water

Description
A triglyceride (TG, triacylglycerol, TAG, or triacylglyceride) is an ester derived from glycerol and three fatty acids. Triglycerides are the main constituents of body fat in humans and other animals, as well as vegetable fat. They are also present in the blood to enable the bidirectional transference of adipose fat and blood glucose from the liver, and are a major component of human skin oils. (Wikipedia) De novo biosynthesis of triglycerides is also known as the phosphatidic acid pathway, and it is mainly associated with the liver and adipose tissue. All membrane-localized enzymes are coloured dark green in the image. First, dihydroxyacetone phosphate (or glycerone phosphate) from glycolysis is used by the cytosolic enzyme glycerol-3-phosphate dehydrogenase [NAD(+)] to synthesize sn-glycerol 3-phosphate. Second, the mitochondrial outer membrane enzyme glycerol-3-phosphate acyltransferase esterifies an acyl-group to the sn-1 position of sn-glycerol 3-phosphate to form 1-acyl-sn-glycerol 3-phosphate (lysophosphatidic acid or LPA). The next three steps are localized to the endoplasmic reticulum membrane. The enzyme 1-acyl-sn-glycerol-3-phosphate acyltransferase converts LPA into phosphatidic acid (1,2-diacyl-sn-glycerol 3-phosphate) by esterifying an acyl-group to the sn-2 position of the glycerol backbone. Next, magnesium-dependent phosphatidate phosphatase catalyzes the conversion of phosphatidic acid into diacylglycerol. Last, the enzyme diacylglycerol O-acyltransferase synthesizes triacylglycerol from diacylglycerol and a fatty acyl-CoA.

References
PMID 18238778, PMID 21873652, PMID 16214399, PMID 8944226, PMID 24549054, PMID 7772607, PMID 14702039, PMID 17974005